Fatty acid degradation in Bacillus thuringiensis Bt407
Subsystem of Path2Models BMID000000142354, a genome-scale metabolic model of Bacillus thuringiensis Bt407. It holds 19 reactions and 11 genes.
The model assigns no subsystems; reactions are grouped by the KEGG pathway of their KEGG reaction, so a group may be only a fragment of its pathway. Arrows are two-way because the pipeline did not curate directions.

1. (S)-3-Hydroxybutanoyl-CoA:NAD+ oxidoreductase (MNXR2899_i), EC 1.1.1.157, 1.1.1.211, 1.1.1.35
   H(+) + NADH(2-) + acetoacetyl-CoA(4-) <-> (S)-3-hydroxybutanoyl-CoA(4-) + NAD(+)  (intracellular)
   Genes: BTB_c52320 or BTB_c55450

2. (S)-3-Hydroxybutanoyl-CoA hydro-lyase (MNXR1863_i), EC 4.2.1.-, 4.2.1.116, 4.2.1.17, 4.2.1.55
   H2O + crotonoyl-CoA(4-) <-> (S)-3-hydroxybutanoyl-CoA(4-)  (intracellular)
   Genes: BTB_c46720

3. (S)-hydroxyhexanoyl-CoA:NAD+ oxidoreductase (MNXR2901_i), EC 1.1.1.211, 1.1.1.35
   H(+) + NADH(2-) + 3-oxohexanoyl-CoA <-> (S)-3-hydroxyhexanoyl-CoA + NAD(+)  (intracellular)
   Genes: BTB_c52320

4. (S)-Hydroxyhexanoyl-CoA hydro-lyase (MNXR1866_i), EC 4.2.1.-, 4.2.1.17, 4.2.1.74
   H2O + trans-hex-2-enoyl-CoA <-> (S)-3-hydroxyhexanoyl-CoA  (intracellular)
   Genes: BTB_c46720

5. (S)-hydroxyoctanoyl-CoA:NAD+ oxidoreductase (MNXR2902_i), EC 1.1.1.211, 1.1.1.35
   H(+) + NADH(2-) + 3-oxooctanoyl-CoA <-> (S)-3-hydroxyoctanoyl-CoA + NAD(+)  (intracellular)
   Genes: BTB_c52320

6. (S)-Hydroxyoctanoyl-CoA hydro-lyase (MNXR1867_i), EC 4.2.1.17, 4.2.1.74
   H2O + trans-oct-2-enoyl-CoA <-> (S)-3-hydroxyoctanoyl-CoA  (intracellular)
   Genes: BTB_c46720

7. (S)-hydroxydecanoyl-CoA:NAD+ oxidoreductase (MNXR2903_i), EC 1.1.1.211, 1.1.1.35
   H(+) + NADH(2-) + 3-oxodecanoyl-CoA <-> (S)-3-hydroxydecanoyl-CoA + NAD(+)  (intracellular)
   Genes: BTB_c52320

8. (S)-Hydroxydecanoyl-CoA hydro-lyase (MNXR1868_i), EC 4.2.1.17, 4.2.1.74
   H2O + trans-dec-2-enoyl-CoA <-> (S)-3-hydroxydecanoyl-CoA  (intracellular)
   Genes: BTB_c46720

9. (S)-3-hydroxydodecanoyl-CoA:NAD+ oxidoreductase (MNXR2904_i), EC 1.1.1.211, 1.1.1.35
   H(+) + NADH(2-) + 3-oxolauroyl-CoA <-> (S)-3-hydroxylauroyl-CoA + NAD(+)  (intracellular)
   Genes: BTB_c52320

10. (S)-3-Hydroxydodecanoyl-CoA hydro-lyase (MNXR1869_i), EC 4.2.1.17, 4.2.1.74
   H2O + trans-dodec-2-enoyl-CoA(4-) <-> (S)-3-hydroxylauroyl-CoA  (intracellular)
   Genes: BTB_c46720

11. primary_alcohol:NAD+ oxidoreductase (MNXR5765_i), EC 1.1.1.1, 1.1.1.71
   H(+) + NADH(2-) + aldehyde <-> NAD(+) + a primary alcohol  (intracellular)
   Genes: BTB_c22960 or BTB_c45110

12. (S)-3-Hydroxytetradecanoyl-CoA:NAD+ oxidoreductase (MNXR2905_i), EC 1.1.1.211, 1.1.1.35
   H(+) + NADH(2-) + 3-oxotetradecanoyl-CoA <-> (S)-3-hydroxytetradecanoyl-CoA + NAD(+)  (intracellular)
   Genes: BTB_c52320

13. (S)-3-Hydroxytetradecanoyl-CoA hydro-lyase (MNXR1870_i), EC 4.2.1.17, 4.2.1.74
   H2O + trans-tetradec-2-enoyl-CoA <-> (S)-3-hydroxytetradecanoyl-CoA  (intracellular)
   Genes: BTB_c46720

14. (S)-3-Hydroxyhexadecanoyl-CoA:NAD+ oxidoreductase (MNXR2906_i), EC 1.1.1.211, 1.1.1.35
   H(+) + NADH(2-) + 3-oxopalmitoyl-CoA(4-) <-> NAD(+) + (S)-3-hydroxypalmitoyl-CoA  (intracellular)
   Genes: BTB_c52320

15. (S)-3-Hydroxyhexadecanoyl-CoA hydro-lyase (MNXR1871_i), EC 4.2.1.17, 4.2.1.74
   H2O + (E)-hexadec-2-enoyl-CoA <-> (S)-3-hydroxypalmitoyl-CoA  (intracellular)
   Genes: BTB_c46720

16. butanoyl-CoA:acetyl-CoA C-butanoyltransferase (MNXR343_i), EC 2.3.1.155, 2.3.1.16, 2.3.1.9
   CoA + 3-oxohexanoyl-CoA <-> acetyl-CoA(4-) + butanoyl-CoA  (intracellular)
   Genes: BTB_c37060 or BTB_c41580 or BTB_c55460

17. Acetyl-CoA:acetyl-CoA C-acetyltransferase (MNXR341_i), EC 2.3.1.16, 2.3.1.9
   CoA + acetoacetyl-CoA(4-) <-> 2 acetyl-CoA(4-)  (intracellular)
   Genes: BTB_c37060 or BTB_c41580 or BTB_c55460

18. Fatty acid,reduced-flaboprotein:oxygen oxidoreductase (RH-hydroxylating or -epoxidizing) (MNXR59605_i), EC 1.14.14.1
   2-hydroxy fatty acid + H2O + an oxidized flavoprotein <-> a reduced flavoprotein + dioxygen + fatty acid anion  (intracellular)
   Genes: BTB_c32980

19. Palmitate:CoA ligase (AMP-forming) (MNXR2003_i), EC 6.2.1.12, 6.2.1.3
   diphosphate(3-) + AMP + palmitoyl-CoA <-> palmitate + CoA + ATP  (intracellular)
   Genes: BTB_c11560 or BTB_c46740